A KEGG organism pathway
Organism: Francisella tularensis subsp. tularensis SCHU S4 NR-28534 (Prokaryotes > Bacteria > other Gammaproteobacteria > Francisella)
Derived from the reference map by orthology, which does not show that the pathway is active here.

## Reactions
- 2-Oxo-3-hydroxy-4-phosphobutanoate <=> O-Phospho-4-hydroxy-L-threonine. O-Phospho-4-hydroxy-L-threonine + 2-Oxoglutarate <=> 2-Oxo-3-hydroxy-4-phosphobutanoate + L-Glutamate (R05085, EC 2.6.1.52). Catalysed by phosphoserine aminotransferase: RO31_0637.
- D-Ribose 5-phosphate + D-Glyceraldehyde 3-phosphate + L-Glutamine => Pyridoxal phosphate. D-Ribose 5-phosphate + D-Glyceraldehyde 3-phosphate + L-Glutamine <=> Pyridoxal phosphate + L-Glutamate + 3 H2O + Orthophosphate (R10089, EC 4.3.3.6). Catalysed by pyridoxal 5'-phosphate synthase pdxS subunit: RO31_0580; pyridoxal 5'-phosphate synthase pdxT subunit: pdxT (RO31_0581).
- O-Phospho-4-hydroxy-L-threonine => 4-Hydroxy-L-threonine. O-Phospho-4-hydroxy-L-threonine + H2O <=> 4-Hydroxy-L-threonine + Orthophosphate (R05086, EC 4.2.3.1). Catalysed by threonine synthase: thrC (RO31_0483).
- Pyridoxal => Pyridoxal phosphate. ATP + Pyridoxal <=> ADP + Pyridoxal phosphate (R00174, EC 2.7.1.35). Catalysed by pyridoxine kinase: RO31_0326.
- Pyridoxine => Pyridoxine phosphate. ATP + Pyridoxine <=> ADP + Pyridoxine phosphate (R01909, EC 2.7.1.35). Catalysed by pyridoxine kinase: RO31_0326.
- Pyridoxamine => Pyridoxamine phosphate. ATP + Pyridoxamine <=> ADP + Pyridoxamine phosphate (R02493, EC 2.7.1.35). Catalysed by pyridoxine kinase: RO31_0326.

The pathway described above: Vitamin B6 metabolism - Francisella tularensis subsp. tularensis SCHU S4 NR-28534
KEGG pathway ftq00750
Class: Metabolism > Metabolism of cofactors and vitamins

## Modules complete in this genome
- Pyridoxal phosphate biosynthesis, R5P + glyceraldehyde-3P + glutamine => pyridoxal-P (M00916)
